# Cardiolipin Biosynthesis CL(8:0/8:0/8:0/19:0) (SMP0346169)

Organism: Mus musculus
Category: Metabolite Pathway / Metabolic

## Description
Cardiolipin (CL) is an important component of the inner mitochondrial membrane where it constitutes about 20% of the total lipid composition. It is essential for the optimal function of numerous enzymes that are involved in mitochondrial energy metabolism (Wikipedia). Cardiolipin biosynthesis occurs mainly in the mitochondria, but there also exists an alternative synthesis route for CDP-diacylglycerol that takes place in the endoplasmic reticulum. This second route may supplement this pathway. All membrane-localized enzymes are coloured dark green in the image. First, dihydroxyacetone phosphate (or glycerone phosphate) from glycolysis is used by the cytosolic enzyme glycerol-3-phosphate dehydrogenase [NAD(+)] to synthesize sn-glycerol 3-phosphate. Second, the mitochondrial outer membrane enzyme glycerol-3-phosphate acyltransferase esterifies an acyl-group to the sn-1 position of sn-glycerol 3-phosphate to form 1-acyl-sn-glycerol 3-phosphate (lysophosphatidic acid or LPA). Third, the enzyme 1-acyl-sn-glycerol-3-phosphate acyltransferase converts LPA into phosphatidic acid (PA or 1,2-diacyl-sn-glycerol 3-phosphate) by esterifying an acyl-group to the sn-2 position of the glycerol backbone. PA is then transferred to the inner mitochondrial membrane to continue cardiolipin synthesis. Fourth, magnesium-dependent phosphatidate cytidylyltransferase catalyzes the conversion of PA into CDP-diacylglycerol. Fifth, CDP-diacylglycerol--glycerol-3-phosphate 3-phosphatidyltransferase synthesizes phosphatidylglycerophosphate (PGP). Sixth, phosphatidylglycerophosphatase and protein-tyrosine phosphatase dephosphorylates PGP to form phosphatidylglycerol (PG). Last, cardiolipin synthase catalyzes the synthesis of cardiolipin by transferring a phosphatidyl group from a second CDP-diacylglycerol to PG. It requires a divalent metal cation cofactor.

## References
PMID 3027100, PMID 3755721, PMID 3015943, PMID 1721057, PMID 16682971, PMID 16141072